One subsystem of 1_BLASTP (AuReMe/MeneVal), a genome-scale metabolic model of an organism or community that the file does not name: 5 reactions and 9 genes.
The model file names no subsystems; reactions are grouped by the subsystem or pathway that their identifiers have in BiGG, VMH, KEGG or MetaCyc, so a group may be only a fragment of its pathway.

1. N-acetylneuraminate lyase subunit
   N-acetylneuraminate <=> N-Acetyl-D-mannosamine + pyruvate  (cytosol)
   Genes: c3979 and c3639

2. ATP:N-acyl-D-mannosamine 6-phosphotransferase
   N-Acetyl-D-mannosamine + ATP => H+ + N-acetyl-D-mannosamine 6-phosphate + ADP  (cytosol)
   Genes: c3638 and c3976

3. N-acetyl-D-mannosamine-6-phosphate epimerase
   N-acetyl-D-mannosamine 6-phosphate <=> N-acetyl-D-glucosamine 6-phosphate  (cytosol)
   Genes: c3977

4. N-acetylglucosamine-6-phosphate deacetylase
   H2O + N-acetyl-D-glucosamine 6-phosphate => acetate + D-glucosamine 6-phosphate  (cytosol)
   Genes: (c0752) or (c3892)

5. Glucosamine-6-phosphate isomerase
   H2O + α-D-glucosamine 6-phosphate <=> ammonium + β-D-fructofuranose 6-phosphate  (cytosol)
   Genes: (c0753) or (c4640)

Genes: c3979, c3639, c0753, c4640, c0752, c3892, c3977, c3638, c3976

Subsystem: superpathway of N-acetylglucosamine, N-acetylmannosamine and N-acetylneuraminate degradation